One subsystem of EMBL GEMs Prevotella baroniae DSM 16972 JCM 13447, a genome-scale metabolic model of Prevotella baroniae DSM 16972 JCM 13447: 92 reactions and 20 genes.
The model file names no subsystems; reactions are grouped by the subsystem or pathway that their identifiers have in BiGG, VMH, KEGG or MetaCyc, so a group may be only a fragment of its pathway.

1. 1,2 diacylglycerol transport via flipping (periplasm to cytoplasm, n-C12:0)
   1,2-Diacyl-sn-glycerol (didodecanoyl, n-C12:0) [periplasm] → 1,2-Diacyl-sn-glycerol (didodecanoyl, n-C12:0) [cytosol]

2. 1,2 diacylglycerol transport via flipping (periplasm to cytoplasm, n-C14:0)
   1,2-Diacyl-sn-glycerol (ditetradecanoyl, n-C14:0) [periplasm] → 1,2-Diacyl-sn-glycerol (ditetradecanoyl, n-C14:0) [cytosol]

3. 2-Acyl-sn-glycero-3-phosphatidate (n-C16:1) transporter via facilitated diffusion (periplasm)
   2-hexadec-9-enoyl-sn-glycerol 3-phosphate [periplasm] → 2-hexadec-9-enoyl-sn-glycerol 3-phosphate [cytosol]

4. 2-Acyl-sn-glycero-3-phosphatidate (n-C18:1) transporter via facilitated diffusion (periplasm)
   2-octadec-11-enoyl-sn-glycerol 3-phosphate [periplasm] → 2-octadec-11-enoyl-sn-glycerol 3-phosphate [cytosol]

5. 2-Acyl-sn-glycero-3-phosphoethanolamine (n-C12:0) transporter via facilitated diffusion (periplasm)
   2-Acyl-sn-glycero-3-phosphoethanolamine (n-C12:0) [periplasm] → 2-Acyl-sn-glycero-3-phosphoethanolamine (n-C12:0) [cytosol]

6. 2-Acyl-sn-glycero-3-phosphoethanolamine (n-C14:0) transporter via facilitated diffusion (periplasm)
   2-Acyl-sn-glycero-3-phosphoethanolamine (n-C14:0) [periplasm] → 2-Acyl-sn-glycero-3-phosphoethanolamine (n-C14:0) [cytosol]

7. 2-Acyl-sn-glycero-3-phosphoethanolamine (n-C14:1) transporter via facilitated diffusion (periplasm)
   2-Acyl-sn-glycero-3-phosphoethanolamine (n-C14:1) [periplasm] → 2-Acyl-sn-glycero-3-phosphoethanolamine (n-C14:1) [cytosol]

8. 2-Acyl-sn-glycero-3-phosphoethanolamine (n-C16:1) transporter via facilitated diffusion (periplasm)
   2-Acyl-sn-glycero-3-phosphoethanolamine (n-C16:1) [periplasm] → 2-Acyl-sn-glycero-3-phosphoethanolamine (n-C16:1) [cytosol]

9. 2-Acyl-sn-glycero-3-phosphoethanolamine (n-C18:0) transporter via facilitated diffusion (periplasm)
   2-Acyl-sn-glycero-3-phosphoethanolamine (n-C18:0) [periplasm] → 2-Acyl-sn-glycero-3-phosphoethanolamine (n-C18:0) [cytosol]

10. 2-Acyl-sn-glycero-3-phosphoethanolamine (n-C18:1) transporter via facilitated diffusion (periplasm)
   2-Acyl-sn-glycero-3-phosphoethanolamine (n-C18:1) [periplasm] → 2-Acyl-sn-glycero-3-phosphoethanolamine (n-C18:1) [cytosol]

11. 2-Acyl-sn-glycero-3-phosphoglycerol (n-C12:0) transporter via facilitated diffusion (periplasm)
   2-Acyl-sn-glycero-3-phosphoglycerol (n-C12:0) [periplasm] → 2-Acyl-sn-glycero-3-phosphoglycerol (n-C12:0) [cytosol]

12. 2-Acyl-sn-glycero-3-phosphoglycerol (n-C14:0) transporter via facilitated diffusion (periplasm)
   2-Acyl-sn-glycero-3-phosphoglycerol (n-C14:0) [periplasm] → 2-Acyl-sn-glycero-3-phosphoglycerol (n-C14:0) [cytosol]

13. 2-Acyl-sn-glycero-3-phosphoglycerol (n-C14:1) transporter via facilitated diffusion (periplasm)
   2-Acyl-sn-glycero-3-phosphoglycerol (n-C14:1) [periplasm] → 2-Acyl-sn-glycero-3-phosphoglycerol (n-C14:1) [cytosol]

14. 2-Acyl-sn-glycero-3-phosphoglycerol (n-C16:0) transporter via facilitated diffusion (periplasm)
   2-Acyl-sn-glycero-3-phosphoglycerol (n-C16:0) [periplasm] → 2-Acyl-sn-glycero-3-phosphoglycerol (n-C16:0) [cytosol]

15. 2-Acyl-sn-glycero-3-phosphoglycerol (n-C16:1) transporter via facilitated diffusion (periplasm)
   2-Acyl-sn-glycero-3-phosphoglycerol (n-C16:1) [periplasm] → 2-Acyl-sn-glycero-3-phosphoglycerol (n-C16:1) [cytosol]

16. 2-Acyl-sn-glycero-3-phosphoglycerol (n-C18:0) transporter via facilitated diffusion (periplasm)
   2-Acyl-sn-glycero-3-phosphoglycerol (n-C18:0) [periplasm] → 2-Acyl-sn-glycero-3-phosphoglycerol (n-C18:0) [cytosol]

17. 2-Acyl-sn-glycero-3-phosphoglycerol (n-C18:1) transporter via facilitated diffusion (periplasm)
   2-Acyl-sn-glycero-3-phosphoglycerol (n-C18:1) [periplasm] → 2-Acyl-sn-glycero-3-phosphoglycerol (n-C18:1) [cytosol]

18. 4 hydroxyphenylacetate transport in via proton symport periplasm
   H+ [periplasm] + 4-Hydroxyphenylacetate [periplasm] → H+ [cytosol] + 4-Hydroxyphenylacetate [cytosol]

19. Adenine transport via proton symport (reversible) (periplasm)
   Adenine [periplasm] + H+ [periplasm] ⇌ Adenine [cytosol] + H+ [cytosol]
   Genes: WP_027444505.1

20. Adenosine transport in via proton symport (periplasm)
   Adenosine [periplasm] + H+ [periplasm] ⇌ Adenosine [cytosol] + H+ [cytosol]
   Genes: WP_025881009.1

21. D-alanyl-D-alanine (DalaDala) transport via ABC system (periplasm)
   ATP [cytosol] + H2O [cytosol] + D-Alanyl-D-alanine [periplasm] → ADP [cytosol] + D-Alanyl-D-alanine [cytosol] + H+ [cytosol] + Phosphate [cytosol]

22. Arginine/agmatine antiport (periplasm)
   Agmatine [cytosol] + L-Arginine [periplasm] ⇌ L-Arginine [cytosol] + Agmatine [periplasm]

23. L-asparate transport via proton symport (3 H) (periplasm)
   L-Aspartate [periplasm] + 3 H+ [periplasm] → L-Aspartate [cytosol] + 3 H+ [cytosol]
   Genes: WP_025881456.1

24. Butyrate transport via proton symport, reversible (periplasm)
   Butyrate (n-C4:0) [periplasm] + H+ [periplasm] ⇌ Butyrate (n-C4:0) [cytosol] + H+ [cytosol]

25. CO2 transporter via diffusion (periplasm)
   CO2 [periplasm] ⇌ CO2 [cytosol]
   Genes: none (spontaneous)

26. L-cysteine export via facilitated transport
   L-Cysteine [cytosol] → L-Cysteine [periplasm]
   Genes: WP_027444876.1

27. Cytidine transport in via proton symport (periplasm)
   Cytidine [periplasm] + H+ [periplasm] ⇌ Cytidine [cytosol] + H+ [cytosol]
   Genes: WP_025881009.1

28. Deoxyadenosine transport in via proton symport (periplasm)
   Deoxyadenosine [periplasm] + H+ [periplasm] → Deoxyadenosine [cytosol] + H+ [cytosol]
   Genes: WP_025881009.1

29. D-alanine transport in via proton symport (periplasm)
   D-Alanine [periplasm] + H+ [periplasm] → D-Alanine [cytosol] + H+ [cytosol]

30. D-arabinose transport via proton antiport (periplasm)
   H+ [periplasm] + D Arabinose [cytosol] → H+ [cytosol] + D Arabinose [periplasm]
   Genes: WP_021589588.1

31. Deoxycytidine transport in via proton symport (periplasm)
   Deoxycytidine [periplasm] + H+ [periplasm] → Deoxycytidine [cytosol] + H+ [cytosol]
   Genes: WP_025881009.1

32. Deoxyguanosine transport in via proton symport (periplasm)
   Deoxyguanosine [periplasm] + H+ [periplasm] → Deoxyguanosine [cytosol] + H+ [cytosol]
   Genes: WP_025881009.1

33. Deoxyinosine transport in via proton symport (periplasm)
   Deoxyinosine [periplasm] + H+ [periplasm] → Deoxyinosine [cytosol] + H+ [cytosol]
   Genes: WP_025881009.1

34. Deoxyuridine transport in via proton symport (periplasm)
   Deoxyuridine [periplasm] + H+ [periplasm] → Deoxyuridine [cytosol] + H+ [cytosol]
   Genes: WP_025881009.1

35. Ethanol reversible transport via diffusion (periplasm)
   Ethanol [periplasm] ⇌ Ethanol [cytosol]
   Genes: none (spontaneous)

36. Fatty-acid--CoA ligase (isovalerate transport via vectoral Co-A coupling)
   ATP [cytosol] + CoA [cytosol] + H+ [periplasm] + 3-Methylbutanoic acid [periplasm] → AMP [cytosol] + H+ [cytosol] + Diphosphate [cytosol] + Isovaleryl-CoA [cytosol]

37. Iron (II) transport via ABC system (GTP) (periplasm)
   GTP [cytosol] + H2O [cytosol] + Fe2+ [periplasm] → Fe2+ [cytosol] + GDP [cytosol] + H+ [cytosol] + Phosphate [cytosol]
   Genes: WP_027444900.1

38. Iron (III) transport via ABC system (GTP) (periplasm)
   GTP [cytosol] + H2O [cytosol] + Fe3+ [periplasm] → Fe3+ [cytosol] + GDP [cytosol] + H+ [cytosol] + Phosphate [cytosol]
   Genes: WP_027444900.1

39. Enterochelin transport2 via ABC system periplasm
   ATP [cytosol] + Enterochelin [cytosol] + H2O [cytosol] → ADP [cytosol] + H+ [cytosol] + Phosphate [cytosol] + Enterochelin [periplasm]
   Genes: WP_008449702.1

40. L-fucose transport via proton symport (periplasm)
   L-Fucose [periplasm] + H+ [periplasm] ⇌ L-Fucose [cytosol] + H+ [cytosol]
   Genes: WP_027444934.1

41. Fumarate transport via proton symport (3 H) (periplasm)
   Fumarate [periplasm] + 3 H+ [periplasm] → Fumarate [cytosol] + 3 H+ [cytosol]
   Genes: WP_025881456.1

42. Succinate:fumarate antiporter (periplasm)
   Succinate [cytosol] + Fumarate [periplasm] ⇌ Fumarate [cytosol] + Succinate [periplasm]
   Genes: WP_025881456.1

43. Succintate transport via proton symport (3 H) (periplasm)
   3 H+ [periplasm] + Succinate [periplasm] → 3 H+ [cytosol] + Succinate [cytosol]
   Genes: WP_025881456.1

44. D-galactonate transport via proton symport (periplasm)
   D-Galactonate [periplasm] + H+ [periplasm] → D-Galactonate [cytosol] + H+ [cytosol]
   Genes: WP_027444678.1

45. Glycerol-3-phosphate : phosphate antiporter (periplasm)
   Phosphate [cytosol] + Glycerol 3-phosphate [periplasm] → Glycerol 3-phosphate [cytosol] + Phosphate [periplasm]
   Genes: WP_025881910.1

46. Glycerol transport via channel (periplasm)
   Glycerol [cytosol] ⇌ Glycerol [periplasm]
   Genes: none (spontaneous)

47. Guanosine transport in via proton symport (periplasm)
   Guanosine [periplasm] + H+ [periplasm] → Guanosine [cytosol] + H+ [cytosol]
   Genes: WP_025881009.1

48. Guanine transport in via proton symport (periplasm)
   Guanine [periplasm] + H+ [periplasm] → Guanine [cytosol] + H+ [cytosol]
   Genes: WP_027444505.1

49. H2O transport via diffusion (periplasm)
   H2O [periplasm] ⇌ H2O [cytosol]
   Genes: none (spontaneous)

50. Hydrogen transport diffusion (periplasm)
   H2 [periplasm] ⇌ H2 [cytosol]
   Genes: none (spontaneous)

51. Hexanoate transport via proton symport, reversible (periplasm)
   H+ [periplasm] + Hexanoate (n-C6:0) [periplasm] ⇌ H+ [cytosol] + Hexanoate (n-C6:0) [cytosol]

52. Hypoxanthine transport in via proton symport (periplasm)
   H+ [periplasm] + Hypoxanthine [periplasm] → H+ [cytosol] + Hypoxanthine [cytosol]
   Genes: WP_027444505.1

53. Na+/myo-inositol symporter (periplasm)
   Myo-Inositol [periplasm] + Sodium [periplasm] → Myo-Inositol [cytosol] + Sodium [cytosol]
   Genes: WP_027444433.1

54. Inosine transport in via proton symport (periplasm)
   H+ [periplasm] + Inosine [periplasm] ⇌ H+ [cytosol] + Inosine [cytosol]
   Genes: WP_025881009.1

55. KDO(2)-lipid IV A transport via ABC system (periplasm)
   ATP [cytosol] + H2O [cytosol] + KDO(2)-lipid IV(A) [cytosol] → ADP [cytosol] + H+ [cytosol] + Phosphate [cytosol] + KDO(2)-lipid IV(A) [periplasm]
   Genes: WP_027444891.1

56. L-alanyl-D-glutamate transport in via proton symport (periplasm)
   L-alanine-D-glutamate [periplasm] + H+ [periplasm] → L-alanine-D-glutamate [cytosol] + H+ [cytosol]
   Genes: WP_021589461.1

57. Malate transport via proton symport (3 H) (periplasm)
   3 H+ [periplasm] + L-Malate [periplasm] → 3 H+ [cytosol] + L-Malate [cytosol]
   Genes: WP_025881456.1

58. Methanol reversible transport via diffusion (periplasm)
   Methanol [periplasm] ⇌ Methanol [cytosol]
   Genes: none (spontaneous)

59. Nickel transport out via antiport (periplasm)
   Nickel [cytosol] + H+ [periplasm] + Potassium [periplasm] → H+ [cytosol] + Potassium [cytosol] + Nickel [periplasm]

60. Phosphatidate transport via ABC system (n-C12:0, periplasm)
   ATP [cytosol] + H2O [cytosol] + 1,2-didodecanoyl-sn-glycerol 3-phosphate [cytosol] → ADP [cytosol] + H+ [cytosol] + Phosphate [cytosol] + 1,2-didodecanoyl-sn-glycerol 3-phosphate [periplasm]
   Genes: WP_008449702.1 or WP_027444891.1

61. Phosphatidate transport via ABC system (n-C14:0, periplasm)
   ATP [cytosol] + H2O [cytosol] + 1,2-ditetradecanoyl-sn-glycerol 3-phosphate [cytosol] → ADP [cytosol] + H+ [cytosol] + Phosphate [cytosol] + 1,2-ditetradecanoyl-sn-glycerol 3-phosphate [periplasm]
   Genes: WP_008449702.1 or WP_027444891.1

62. Phosphatidate transport via ABC system (n-C16:0, periplasm)
   ATP [cytosol] + H2O [cytosol] + 1,2-dihexadecanoyl-sn-glycerol 3-phosphate [cytosol] → ADP [cytosol] + H+ [cytosol] + Phosphate [cytosol] + 1,2-dihexadecanoyl-sn-glycerol 3-phosphate [periplasm]
   Genes: WP_008449702.1 or WP_027444891.1

63. Phosphatidate transport via ABC system (n-C16:1, periplasm)
   ATP [cytosol] + H2O [cytosol] + 1,2-dihexadec-9-enoyl-sn-glycerol 3-phosphate [cytosol] → ADP [cytosol] + H+ [cytosol] + Phosphate [cytosol] + 1,2-dihexadec-9-enoyl-sn-glycerol 3-phosphate [periplasm]
   Genes: WP_008449702.1 or WP_027444891.1

64. Phosphatidate transport via ABC system (n-C18:1, periplasm)
   ATP [cytosol] + H2O [cytosol] + 1,2-dioctadec-11-enoyl-sn-glycerol 3-phosphate [cytosol] → ADP [cytosol] + H+ [cytosol] + Phosphate [cytosol] + 1,2-dioctadec-11-enoyl-sn-glycerol 3-phosphate [periplasm]
   Genes: WP_008449702.1 or WP_027444891.1

65. Phosphatidylethanolamine transport via ABC system (n-C12:0, periplasm)
   ATP [cytosol] + H2O [cytosol] + Phosphatidylethanolamine (didodecanoyl, n-C12:0) [cytosol] → ADP [cytosol] + H+ [cytosol] + Phosphate [cytosol] + Phosphatidylethanolamine (didodecanoyl, n-C12:0) [periplasm]
   Genes: WP_008449702.1 or WP_027444891.1

66. Phosphatidylethanolamine transport via ABC system (n-C14:0, periplasm)
   ATP [cytosol] + H2O [cytosol] + Phosphatidylethanolamine (ditetradecanoyl, n-C14:0) [cytosol] → ADP [cytosol] + H+ [cytosol] + Phosphate [cytosol] + Phosphatidylethanolamine (ditetradecanoyl, n-C14:0) [periplasm]
   Genes: WP_008449702.1 or WP_027444891.1

67. Phosphatidylethanolamine transport via ABC system (n-C14:1, periplasm)
   ATP [cytosol] + H2O [cytosol] + Phosphatidylethanolamine (ditetradec-7-enoyl, n-C14:1) [cytosol] → ADP [cytosol] + H+ [cytosol] + Phosphate [cytosol] + Phosphatidylethanolamine (ditetradec-7-enoyl, n-C14:1) [periplasm]
   Genes: WP_008449702.1 or WP_027444891.1

68. Phosphatidylethanolamine transport via ABC system (n-C16:0, periplasm)
   ATP [cytosol] + H2O [cytosol] + Phosphatidylethanolamine (dihexadecanoyl, n-C16:0) [cytosol] → ADP [cytosol] + H+ [cytosol] + Phosphate [cytosol] + Phosphatidylethanolamine (dihexadecanoyl, n-C16:0) [periplasm]
   Genes: WP_008449702.1 or WP_027444891.1

69. Phosphatidylethanolamine transport via ABC system (n-C16:1, periplasm)
   ATP [cytosol] + H2O [cytosol] + Phosphatidylethanolamine (dihexadec-9enoyl, n-C16:1) [cytosol] → ADP [cytosol] + H+ [cytosol] + Phosphate [cytosol] + Phosphatidylethanolamine (dihexadec-9enoyl, n-C16:1) [periplasm]
   Genes: WP_008449702.1 or WP_027444891.1

70. Phosphatidylethanolamine transport via ABC system (n-C18:0, periplasm)
   ATP [cytosol] + H2O [cytosol] + Phosphatidylethanolamine (dioctadecanoyl, n-C18:0) [cytosol] → ADP [cytosol] + H+ [cytosol] + Phosphate [cytosol] + Phosphatidylethanolamine (dioctadecanoyl, n-C18:0) [periplasm]
   Genes: WP_008449702.1 or WP_027444891.1

71. Phosphatidylethanolamine transport via ABC system (n-C18:1, periplasm)
   ATP [cytosol] + H2O [cytosol] + Phosphatidylethanolamine (dioctadec-11-enoyl, n-C18:1) [cytosol] → ADP [cytosol] + H+ [cytosol] + Phosphate [cytosol] + Phosphatidylethanolamine (dioctadec-11-enoyl, n-C18:1) [periplasm]
   Genes: WP_008449702.1 or WP_027444891.1

72. Phosphatidylglycerol transport via ABC system (n-C12:0, periplasm)
   ATP [cytosol] + H2O [cytosol] + Phosphatidylglycerol (didodecanoyl, n-C12:0) [cytosol] → ADP [cytosol] + H+ [cytosol] + Phosphate [cytosol] + Phosphatidylglycerol (didodecanoyl, n-C12:0) [periplasm]
   Genes: WP_008449702.1 or WP_027444891.1

73. Phosphatidylglycerol transport via ABC system (n-C14:0, periplasm)
   ATP [cytosol] + H2O [cytosol] + Phosphatidylglycerol (ditetradecanoyl, n-C14:0) [cytosol] → ADP [cytosol] + H+ [cytosol] + Phosphate [cytosol] + Phosphatidylglycerol (ditetradecanoyl, n-C14:0) [periplasm]
   Genes: WP_008449702.1 or WP_027444891.1

74. Phosphatidylglycerol transport via ABC system (n-C14:1, periplasm)
   ATP [cytosol] + H2O [cytosol] + Phosphatidylglycerol (ditetradec-7-enoyl, n-C14:1) [cytosol] → ADP [cytosol] + H+ [cytosol] + Phosphate [cytosol] + Phosphatidylglycerol (ditetradec-7-enoyl, n-C14:1) [periplasm]
   Genes: WP_008449702.1 or WP_027444891.1

75. Phosphatidylglycerol transport via ABC system (n-C16:0, periplasm)
   ATP [cytosol] + H2O [cytosol] + Phosphatidylglycerol (dihexadecanoyl, n-C16:0) [cytosol] → ADP [cytosol] + H+ [cytosol] + Phosphate [cytosol] + Phosphatidylglycerol (dihexadecanoyl, n-C16:0) [periplasm]
   Genes: WP_008449702.1 or WP_027444891.1

76. Phosphatidylglycerol transport via ABC system (n-C16:1, periplasm)
   ATP [cytosol] + H2O [cytosol] + Phosphatidylglycerol (dihexadec-9-enoyl, n-C16:1) [cytosol] → ADP [cytosol] + H+ [cytosol] + Phosphate [cytosol] + Phosphatidylglycerol (dihexadec-9-enoyl, n-C16:1) [periplasm]
   Genes: WP_008449702.1 or WP_027444891.1

77. Phosphatidylglycerol transport via ABC system (n-C18:0, periplasm)
   ATP [cytosol] + H2O [cytosol] + Phosphatidylglycerol (dioctadecanoyl, n-C18:0) [cytosol] → ADP [cytosol] + H+ [cytosol] + Phosphate [cytosol] + Phosphatidylglycerol (dioctadecanoyl, n-C18:0) [periplasm]
   Genes: WP_008449702.1 or WP_027444891.1

78. Phosphatidylglycerol transport via ABC system (n-C18:1, periplasm)
   ATP [cytosol] + H2O [cytosol] + Phosphatidylglycerol (dioctadec-11-enoyl, n-C18:1) [cytosol] → ADP [cytosol] + H+ [cytosol] + Phosphate [cytosol] + Phosphatidylglycerol (dioctadec-11-enoyl, n-C18:1) [periplasm]
   Genes: WP_008449702.1 or WP_027444891.1

79. Phosphatidylglycerophosphate transport via ABC system (n-C16:1, periplasm)
   ATP [cytosol] + H2O [cytosol] + Phosphatidylglycerophosphate (dihexadec-9-enoyl, n-C16:1) [cytosol] → ADP [cytosol] + H+ [cytosol] + Phosphate [cytosol] + Phosphatidylglycerophosphate (dihexadec-9-enoyl, n-C16:1) [periplasm]
   Genes: WP_008449702.1 or WP_027444891.1

80. Phosphate transport in via three Na+ symporter (periplasm)
   3 Sodium [periplasm] + Phosphate [periplasm] → 3 Sodium [cytosol] + Phosphate [cytosol]
   Genes: WP_021589642.1

81. Inorganic diphosphatase (one proton translocation) (periplasm), EC 3.6.1.1
   H2O [cytosol] + Diphosphate [cytosol] → 2 Phosphate [cytosol] + H+ [periplasm]
   Genes: WP_025881414.1

82. H+/Propionate symporter (periplasm)
   H+ [periplasm] + Propionate (n-C3:0) [periplasm] → H+ [cytosol] + Propionate (n-C3:0) [cytosol]

83. L-Prolinylglycine (Pro-Gly) transport via ABC system (periplasm)
   ATP [cytosol] + H2O [cytosol] + L-Prolinylglycine [periplasm] → ADP [cytosol] + H+ [cytosol] + Phosphate [cytosol] + L-Prolinylglycine [cytosol]

84. D-ribose transport via ABC system (periplasm), EC 3.6.3.17
   ATP [cytosol] + H2O [cytosol] + D-Ribose [periplasm] → ADP [cytosol] + H+ [cytosol] + Phosphate [cytosol] + D-Ribose [cytosol]
   Genes: WP_027444818.1

85. Salmochelin S4 transport via ABC system periplasm
   ATP [cytosol] + H2O [cytosol] + Salmochelin-S4 [cytosol] → ADP [cytosol] + H+ [cytosol] + Phosphate [cytosol] + Salmochelin-S4 [periplasm]
   Genes: WP_008449702.1

86. D-tartrate transport via proton symport (3 H) (periplasm)
   3 H+ [periplasm] + D-tartrate [periplasm] → 3 H+ [cytosol] + D-tartrate [cytosol]
   Genes: WP_025881456.1

87. Thymidine transport in via proton symport (periplasm)
   H+ [periplasm] + Thymidine [periplasm] ⇌ H+ [cytosol] + Thymidine [cytosol]
   Genes: WP_025881009.1

88. Uridine transport in via proton symport (periplasm)
   H+ [periplasm] + Uridine [periplasm] ⇌ H+ [cytosol] + Uridine [cytosol]
   Genes: WP_025881009.1

89. Xanthosine transport via proton symport (periplasm)
   H+ [periplasm] + Xanthosine [periplasm] ⇌ H+ [cytosol] + Xanthosine [cytosol]
   Genes: WP_025881009.1

90. D-xylose transport in via proton symport (periplasm)
   H+ [periplasm] + D-Xylose [periplasm] → H+ [cytosol] + D-Xylose [cytosol]
   Genes: WP_027444639.1 or WP_027444670.1

91. Indole transport via proton symport, irreversible (periplasm)
   H+ [cytosol] + Indole [cytosol] → H+ [periplasm] + Indole [periplasm]
   Genes: WP_025881495.1 or (WP_025881495.1 and WP_027444583.1)

92. Indole transport via proton symport, reversible (periplasm)
   H+ [periplasm] + Indole [periplasm] ⇌ H+ [cytosol] + Indole [cytosol]

Genes: WP_027444505.1, WP_025881009.1, WP_025881456.1, WP_027444876.1, WP_021589588.1, WP_027444900.1, WP_008449702.1, WP_027444934.1, WP_027444678.1, WP_025881910.1, WP_025881495.1, WP_027444583.1, WP_027444433.1, WP_027444891.1, WP_021589461.1, WP_021589642.1, WP_025881414.1, WP_027444818.1, WP_027444639.1, WP_027444670.1

Subsystem: Transport, Inner Membrane